allOutput (diCenzo-GC/S_meliloti_pSymA_swapping): Valine, leucine and isoleucine biosynthesis
Organism: an organism or community that the file does not name
9 reactions and 6 genes.
The model file names no subsystems; reactions are grouped by the subsystem or pathway that their identifiers have in BiGG, VMH, KEGG or MetaCyc, so a group may be only a fragment of its pathway.

reaction | equation | compartment | EC | gene rule | PMID
3-Carboxy-3-hydroxy-4-methylpentanoate 3-methyl-2-oxobutanoate-lyase | H2O + Acetyl-CoA + 3-Methyl-2-oxobutanoate → CoA + H+ + 2-Isopropylmalate | cytosol | 2.3.3.13, 4.1.3.12 | Annotation_Ak83.CDS.13232 | -
2-Isopropylmalate hydro-lyase | 2-Isopropylmalate ⇌ H2O + 2-Isopropylmaleate | cytosol | 4.2.1.33 | Annotation_Ak83.CDS.13982 or Annotation_Ak83.CDS.14011 | -
3-Isopropylmalate hydro-lyase | 3-Isopropylmalate ⇌ H2O + 2-Isopropylmaleate | cytosol | 4.2.1.33 | Annotation_Ak83.CDS.14011 and Annotation_Ak83.CDS.13982 | -
3-Isopropylmalate:NAD+ oxidoreductase | NAD + 3-Isopropylmalate ⇌ NADH + H+ + 2-isopropyl-3-oxosuccinate | cytosol | 1.1.1.85 | Annotation_Ak83.CDS.14112 | -
2-Oxo-4-methyl-3-carboxypentanoate decarboxylation | H+ + 2-isopropyl-3-oxosuccinate → CO2 + 4MOP | cytosol | - | unknown gene (can also be spontaneous) | -
2 3 Dihydroxy 3 methylbutanoate NADP oxidoreductase | NADP + 2,3-Dihydroxy-isovalerate ⇌ NADPH + H+ + 2-Oxo-3-hydroxyisovalerate | cytosol | 1.1.1.86 | Annotation_Ak83.CDS.12854 | -
2 3 Dihydroxy 3 methylpentanoate NADP oxidoreductase | NADP + 2,3-Dihydroxy-3-methylvalerate ⇌ NADPH + H+ + (R)-3-Hydroxy-3-methyl-2-oxopentanoate | cytosol | 1.1.1.86 | Annotation_Ak83.CDS.12854 | -
(S)-2-Aceto-2-hydroxybutanoate:NADP+ oxidoreductase (isomerizing) | 2-Aceto-2-hydroxybutanoate ⇌ (R)-3-Hydroxy-3-methyl-2-oxopentanoate | cytosol | 1.1.1.86, 5.4.99.3 | Annotation_Ak83.CDS.12854 | -
2 3 Dihydroxy 3 methylpentanoate hydro lyase | 2,3-Dihydroxy-3-methylvalerate → H2O + 3MOP | cytosol | 4.2.1.9 | Annotation_Ak83.CDS.13689 | -